Path2Models BMID000000142211: Tropane, piperidine and pyridine alkaloid biosynthesis
Organism: Synechocystis sp. PCC 6803
3 reactions and 7 genes.
The model assigns no subsystems; reactions are grouped by the KEGG pathway of their KEGG reaction, so a group may be only a fragment of its pathway. Arrows are two-way because the pipeline did not curate directions.

reaction | equation | compartment | EC | gene rule | PMID
MNXR32168_i: L-Phenylalanine:2-oxoglutarate aminotransferase | 2-oxoglutarate + L-phenylalanine ⇌ keto-phenylpyruvate + L-glutamate | intracellular | 2.6.1.1, 2.6.1.24, 2.6.1.42, 2.6.1.5, 2.6.1.57, 2.6.1.58, 2.6.1.60, 2.6.1.7, 2.6.1.9 | SYNGTS_1285 or SYNGTS_2297 or MetaCyc_GJOT_303_MONOMER or MetaCyc_GJOT_2279_MONOMER or MetaCyc_GJOT_2337_MONOMER or MetaCyc_GJOT_2879_MONOMER | -
MNXR8072_i: L-phenylalanine:pyruvate aminotransferase | pyruvate + L-phenylalanine ⇌ keto-phenylpyruvate + L-alanine zwitterion | intracellular | 2.6.1.58 | SYNGTS_1285 or SYNGTS_2297 | -
MNXR3346_i: L-lysine carboxy-lyase (cadaverine-forming) | H(+) + L-lysinium(1+) ⇌ CO(2) + cadaverine | intracellular | 4.1.1.18 | MetaCyc_GJOT_214_MONOMER | -